Fatty acid degradation in Listeria monocytogenes SLCC5850
Subsystem of Path2Models BMID000000142802, a genome-scale metabolic model of Listeria monocytogenes SLCC5850. It holds 3 reactions and 2 genes.
The model assigns no subsystems; reactions are grouped by the KEGG pathway of their KEGG reaction, so a group may be only a fragment of its pathway. Arrows are two-way because the pipeline did not curate directions.

1. butanoyl-CoA:acetyl-CoA C-butanoyltransferase, EC 2.3.1.155, 2.3.1.16, 2.3.1.9
   CoA + 3-oxohexanoyl-CoA <-> acetyl-CoA(4-) + butanoyl-CoA  (intracellular)
   Genes: LMOSLCC5850_1473

2. Acetyl-CoA:acetyl-CoA C-acetyltransferase, EC 2.3.1.16, 2.3.1.9
   CoA + acetoacetyl-CoA(4-) <-> 2 acetyl-CoA(4-)  (intracellular)
   Genes: LMOSLCC5850_1473

3. primary_alcohol:NAD+ oxidoreductase, EC 1.1.1.1, 1.1.1.71
   H(+) + NADH(2-) + aldehyde <-> NAD(+) + a primary alcohol  (intracellular)
   Genes: LMOSLCC5850_1699